Alternate Carbon and Nitrogen source, Dipeptide Metabolism in an organism or community that the file does not name
Subsystem of Caulo (uditakankananonononono/mega27-02-virtual-cell), a genome-scale metabolic model of an organism or community that the file does not name. It holds 13 reactions and 2 genes.
The model file names no subsystems; reactions are grouped by the subsystem or pathway that their identifiers have in BiGG, VMH, KEGG or MetaCyc, so a group may be only a fragment of its pathway.

- L alaninylhistidine + H2O → L-Alanine + L-Histidine in the cytosol. Aminopeptidase  Ala His, encoded by CCNA_01763 or CCNA_02566.
- L alaninylleucine + H2O → L-Alanine + L-Leucine in the cytosol. Aminopeptidase  Ala Leu, encoded by CCNA_01763 or CCNA_02566.
- H2O + Leucylleucine ⇌ 2 L-Leucine in the cytosol. Hydrolysis of Leucylleucine in the small intestine for cellular uptake (EC 3.4.13), encoded by CCNA_01763 or CCNA_02566.
- L alaninylthreonine + H2O → L-Alanine + L-Threonine in the cytosol. Aminopeptidase  Ala Thr, encoded by CCNA_01763 or CCNA_02566.
- L alaninyltryptophan + H2O → L-Alanine + L-Tryptophan in the cytosol. Aminopeptidase  Ala Trp, encoded by CCNA_01763 or CCNA_02566.
- L glycinylglutamine + H2O → L-Glutamine + Glycine in the cytosol. Aminopeptidase  Gly Gln, encoded by CCNA_01763 or CCNA_02566.
- L glycinylglutamate + H2O → L-Glutamate + Glycine in the cytosol. Aminopeptidase  Gly Glu, encoded by CCNA_01763 or CCNA_02566.
- L Glycinylmethionine + H2O → Glycine + L-Methionine in the cytosol. Aminopeptidase  Gly Met, encoded by CCNA_01763 or CCNA_02566.
- L glycinylserine + H2O → Glycine + L-Serine in the cytosol. Aminopeptidase  Gly Ser, encoded by CCNA_01763 or CCNA_02566.
- H2O + L histidinylglycine → Glycine + L-Histidine in the cytosol. Aminopeptidase  His Gly, encoded by CCNA_01763 or CCNA_02566.
- H2O + L histidinylhistidine → 2 L-Histidine in the cytosol. Aminopeptidase  His His, encoded by CCNA_01763 or CCNA_02566.
- Glycylglycine + H2O → 2 Glycine in the cytosol. Hydrolysis of glycylycine for uptake, encoded by CCNA_01763 or CCNA_02566.
- Glycylphenylalanine + H2O → Glycine + L-Phenylalanine in the cytosol. Hydrolysis of glycylphenylalanine (EC 3.4.11.2), encoded by CCNA_01763 or CCNA_02566.